Ubiquinone and other terpenoid-quinone biosynthesis in Carnobacterium maltaromaticum
Subsystem of 2751.0 (lanl/friendlyNets), a genome-scale metabolic model of Carnobacterium maltaromaticum. It holds 12 reactions and 10 genes.
The model file names no subsystems; reactions are grouped by the subsystem or pathway that their identifiers have in BiGG, VMH, KEGG or MetaCyc, so a group may be only a fragment of its pathway.

- 2-Oxoglutarate + L-Tyrosine <=> L-Glutamate + p-hydroxyphenylpyruvate in the cytosol. L-Tyrosine:2-oxoglutarate aminotransferase (EC 2.6.1.1, 2.6.1.5, 2.6.1.57), encoded by WP_157455274.1 or WP_157454561.1 or WP_157455466.1.
- Chorismate <=> Isochorismate in the cytosol. Chorismate hydroxymutase (EC 5.4.4.2, 5.4.99.6), encoded by WP_157456021.1 or WP_157456021.1.
- Isochorismate + 2-Oxoglutarate + H+ => CO2 + 2-Succinyl-5-enolpyruvyl-6-hydroxy-3-cyclohexene-1-carboxylate in the cytosol. 2-succinyl-5-enolpyruvyl-6-hydroxy-3-cyclohexene-1-carboxylate synthase (EC 2.2.1.9), encoded by WP_157456020.1.
- 2-Succinyl-5-enolpyruvyl-6-hydroxy-3-cyclohexene-1-carboxylate => SHCHC + Pyruvate in the cytosol. 2-succinyl-6-hydroxy-2,4-cyclohexadiene-1-carboxylate synthase (EC 4.2.99.20), encoded by WP_135056987.1.
- SHCHC => H2O + Succinylbenzoate in the cytosol. (1R,6R)-6-hydroxy-2-succinylcyclohexa-2,4-diene-1-carboxylate hydrolyase (2-succinylbenzoate-forming) (EC 4.2.1.113), encoded by WP_157456019.1.
- Succinylbenzoate + ATP + CoA => PPi + AMP + H+ + Succinylbenzoyl-CoA in the cytosol. O-Succinylbenzoate:CoA ligase (AMP-forming) (EC 6.2.1.26), encoded by WP_157456102.1.
- H+ + Succinylbenzoyl-CoA => 1,4-Dihydroxy-2-naphthoyl-CoA + H2O in the cytosol. 4-(2-carboxyphenyl)-4-oxobutanoyl-CoA dehydratase (cyclizing) (EC 4.1.3.36), encoded by menB [WP_010053538.1].
- Chorismate => 4-Hydroxybenzoate + Pyruvate in the cytosol. chorismate pyruvate-lyase (4-hydroxybenzoate-forming) (EC 4.1.3.40), no gene assigned.
- 4-Hydroxybenzoate + Farnesylfarnesylgeraniol => 3-Octaprenyl-4-hydroxybenzoate + PPi + H+ in the cytosol. all-trans-octaprenyl-diphosphate:4-hydroxybenzoate 3-octaprenyltransferase (EC 2.5.1.-, 2.5.1.39), no gene assigned.
- 2-Octaprenyl-6-methoxyphenol + NADPH + O2 => H2O + NADP + H+ + 2-Octaprenyl-6-methoxy-1,4-benzoquinone in the cytosol. rxn03396 (EC 1.14.13.-), no gene assigned.
- 2-Octaprenyl-6-methoxy-1,4-benzoquinone + S-Adenosyl-L-methionine => 2-Octaprenyl-3-methyl-6-methoxy-1,4-benzoquinone + S-Adenosyl-homocysteine + H+ in the cytosol. rxn03397_c0 (EC 2.1.1.201), encoded by WP_157454744.1.
- NADPH + O2 + H+ + 2-Octaprenyl-3-methyl-6-methoxy-1,4-benzoquinone => 2-Octaprenyl-3-methyl-5-hydroxy-6-methoxy-1,4-benzoquinone + H2O + NADP in the cytosol. 2-Octaprenyl-3-methyl-6-methoxy-1,4-benzoquinone ,NADPH2:oxygen oxidoreductase (EC 1.14.13.-), no gene assigned.

Genes: WP_157454744.1, WP_135056987.1, WP_157455274.1, WP_157454561.1, WP_157455466.1, WP_157456020.1, menB, WP_157456102.1, WP_157456021.1, WP_157456019.1